# Novobiocin biosynthesis - Tateyamaria sp. SN6-1
KEGG pathway taty00401
Organism: Tateyamaria sp. SN6-1 (Prokaryotes > Bacteria > Alphaproteobacteria > Tateyamaria)
Genes are placed on KEGG's reference pathway by orthology. The organism may not use every step.
Only part of this genome's gene assignments is listed here.
Class: Metabolism > Biosynthesis of other secondary metabolites

[Reactions]
* L-Tyrosine <=> 3-(4-Hydroxyphenyl)pyruvate. L-Tyrosine + 2-Oxoglutarate <=> 3-(4-Hydroxyphenyl)pyruvate + L-Glutamate (R00734, EC 2.6.1.1). Catalysed by aspartate aminotransferase: ACERHN_08295.
